2702.525 (emmamglass/bacterialvaginosis_interactions): Pentose phosphate pathway
Organism: Gardnerella vaginalis
16 reactions and 22 genes.
The model file names no subsystems; reactions are grouped by the subsystem or pathway that their identifiers have in BiGG, VMH, KEGG or MetaCyc, so a group may be only a fragment of its pathway.
Identifiers like jaz:YQ44_22100 are KEGG genes, often of other species, which seem to stand in for this genome's matching genes.

1. Phosphoglucomutase (rxn34262_c), EC 5.4.2.2, 5.4.2.7
   Ribose 1-phosphate ⇌ alpha-D-Ribose 5-phosphate  (cytosol)
   Genes: jaz:YQ44_22100 or gvg:HMPREF0421_20388 or stur:STURON_00823

2. Transketolase (rxn34273_c), EC 2.2.1.1
   D-Xylulose5-phosphate + alpha-D-Ribose 5-phosphate ⇌ Sedoheptulose7-phosphate + Glyceraldehyde3-phosphate  (cytosol)
   Genes: apv:Apar_0129 or gvg:HMPREF0421_20791

3. D-Fructose 6-phosphate:D-glyceraldehyde-3-phosphate glycolaldehyde transferase (rxn27536_c), EC 2.2.1.1
   D-Xylulose5-phosphate + D-Erythrose4-phosphate ⇌ Glyceraldehyde3-phosphate + 6-O-phosphonato-beta-D-fructofuranose  (cytosol)
   Genes: apv:Apar_0129 or gvg:HMPREF0421_20791

4. Transaldolase (rxn33318_c), EC 2.2.1.2
   Glyceraldehyde3-phosphate + Sedoheptulose7-phosphate ⇌ D-fructose-6-phosphate + D-Erythrose4-phosphate  (cytosol)
   Genes: gvg:HMPREF0421_20790

5. D-Arabino-Hex-3-Ulose-6-Phosphate Isomerase (rxn16622_c), EC 5.3.1.27
   D-arabino-6-Phospho-hex-3-ulose ⇌ 6-O-phosphonato-beta-D-fructofuranose  (cytosol)
   Genes: gvg:HMPREF0421_21239

6. 2-Deoxy-D-ribose 1-phosphate 1,5-phosphomutase (rxn01986_c), EC 5.4.2.7
   deoxyribose-1-phosphate ⇌ deoxyribose-5-phosphate  (cytosol)
   Genes: jaz:YQ44_22100

7. Deoxyribokinase (rxn01987_c), EC 2.7.1.15
   ADP + H+ + deoxyribose-5-phosphate ⇌ Thyminose + ATP  (cytosol)
   Genes: mbj:KQ51_01759 or phau:PH4a_17015 or gvh:HMPREF9231_0080 or gvg:HMPREF0421_21161

8. Ribokinase (rxn33469_c), EC 2.7.1.15
   ATP + D-Ribose ⇌ ADP + H+ + ribose-5-phosphate  (cytosol)
   Genes: mbj:KQ51_01759 or phau:PH4a_17015 or gvh:HMPREF9231_0080 or gvg:HMPREF0421_21161

9. 5-phosphoribose pyrophosphorylase (rxn38273_c), EC 2.7.6.1
   ATP + ribose-5-phosphate ⇌ AMP + H+ + PRPP  (cytosol)
   Genes: gvh:HMPREF9231_0708 or gvg:HMPREF0421_21160

10. 5-phosphoribose isomerase (rxn38284_c), EC 5.3.1.6
   ribose-5-phosphate ⇌ D-Ribulose5-phosphate  (cytosol)
   Genes: gvh:HMPREF9231_1170

11. Erythrose-4-Phosphate Epimerase (rxn28146_c), EC 5.1.3.1
   D-Ribulose5-phosphate ⇌ D-Xylulose5-phosphate  (cytosol)
   Genes: gvg:HMPREF0421_20813

12. D-Xylulose 5-Phosphate D-Glyceraldehyde-3-Phosphate-Lyase (Adding Phosphate; Acetyl-Phosphate-Forming) (rxn01187_c), EC 4.1.2.22, 4.1.2.9
   Phosphate + D-Xylulose5-phosphate → H2O + Glyceraldehyde3-phosphate + Acetylphosphate  (cytosol)
   Genes: gvg:HMPREF0421_20576

13. Phosphogluconate Dehydrogenase (Decarboxylating) (rxn38009_c), EC 1.1.1.351, 1.1.1.44
   NADP + 6-Phospho-D-gluconate ⇌ NADPH + CO2 + D-Ribulose5-phosphate  (cytosol)
   Genes: snu:SPNA45_01674 or gvh:HMPREF9231_0192 or gvg:HMPREF0421_20299

14. 6-phosphoglucose dehydrogenase (rxn38115_c), EC 1.1.1.49
   NADP + beta-D-Glucose 6-phosphate ⇌ NADPH + H+ + 6-phospho-D-glucono-1-5-lactone  (cytosol)
   Genes: gvg:HMPREF0421_21326

15. 6-Phosphogluconolactonase (rxn19018_c), EC 3.1.1.31
   6-phospho-D-glucono-1-5-lactone + H2O ⇌ 6-Phospho-D-gluconate + H+  (cytosol)
   Genes: gvg:HMPREF0421_21328

16. Gluconokinase (rxn34226_c), EC 2.7.1.12
   GLCN + ATP ⇌ ADP + H+ + 6-Phospho-D-gluconate  (cytosol)
   Genes: gvg:HMPREF0421_20297

Genes: jaz:YQ44_22100, gvg:HMPREF0421_20388, stur:STURON_00823, apv:Apar_0129, gvg:HMPREF0421_20791, gvg:HMPREF0421_21328, mbj:KQ51_01759, phau:PH4a_17015, gvh:HMPREF9231_0080, gvg:HMPREF0421_21161, gvh:HMPREF9231_0708, gvg:HMPREF0421_21160, gvg:HMPREF0421_20813, gvg:HMPREF0421_21326, snu:SPNA45_01674, gvh:HMPREF9231_0192, gvg:HMPREF0421_20299, gvg:HMPREF0421_20576, gvg:HMPREF0421_20790, gvg:HMPREF0421_20297, gvh:HMPREF9231_1170, gvg:HMPREF0421_21239